SRR9274838.asm1 (Gibbons-Lab/2021_microbiome_course_data): Glyoxylate and dicarboxylate metabolism
Organism: an organism or community that the file does not name
3 reactions and 6 genes.
The model file names no subsystems; reactions are grouped by the subsystem or pathway that their identifiers have in BiGG, VMH, KEGG or MetaCyc, so a group may be only a fragment of its pathway.

1. 2-dehydro-3-deoxy-phosphogluconate aldolase (DDPGA), EC 4.1.3.16, 4.1.3.42
   4 Hydroxy 2 oxoglutarate <-> Glyoxylate + Pyruvate  (cytosol)
   Genes: k141_150_292 and k141_260_16

2. Glyoxylate oxidase (GLXO1)
   Glyoxylate + H2O + NAD+ -> 2 H+ + NADH + Oxalate  (cytosol)
   Genes: k141_150_115 or k141_239_30

3. (3R)-3-Hydroxybutanoyl-CoA hydro-lyase (HBCHLR), EC 4.2.1.55
   (R)-3-Hydroxybutyryl-CoA <-> Crotonoyl-CoA + H2O  (cytosol)
   Genes: k141_134_159 or k141_227_1

Genes: k141_150_292, k141_260_16, k141_150_115, k141_239_30, k141_134_159, k141_227_1